A KEGG organism pathway
Organism: Candidatus Portiera aleyrodidarum AD-CAI (Prokaryotes > Bacteria > other Gammaproteobacteria > Portiera)
Derived from the reference map by orthology, which does not show that the pathway is active here.

Genes:
- dnaQ (PAD_059): DNA polymerase III subunit epsilon [K02342; EC 2.7.7.7]
- dnaE (PAD_024): DNA polymerase III subunit alpha [K02337; EC 2.7.7.7]
- dnaX (PAD_175): DNA polymerase III subunit gamma [K02343; EC 2.7.7.7]
- holB (PAD_040): DNA polymerase III subunit delta' [K02341; EC 2.7.7.7]
- holA (PAD_077): DNA polymerase III subunit delta [K02340; EC 2.7.7.7]
- dnaN (PAD_281): DNA polymerase III subunit beta [K02338; EC 2.7.7.7]
- dnaB (PAD_165): Replicative DNA helicase [K02314; EC 5.6.2.3]
- ssb (PAD_111): Single-stranded DNA-binding protein Ssb [K03111]

The pathway described above: DNA replication - Candidatus Portiera aleyrodidarum AD-CAI
KEGG pathway plc03030
Class: Genetic Information Processing > Replication and repair

A complex network of interacting proteins and enzymes is required for DNA replication. Generally, DNA replication follows a multistep enzymatic pathway. At the DNA replication fork, a DNA helicase (DnaB or MCM complex) precedes the DNA synthetic machinery and unwinds the duplex parental DNA in cooperation with the SSB or RPA. On the leading strand, replication occurs continuously in a 5 to 3 direction, whereas on the lagging strand, DNA replication occurs discontinuously by synthesis and joining of short Okazaki fragments. In prokaryotes, the leading strand replication apparatus consists of a DNA polymerase (pol III core), a sliding clamp (beta), and a clamp loader (gamma delta complex). The DNA primase (DnaG) is needed to form RNA primers. Normally, during replication of the lagging-strand DNA template, an RNA primer is removed either by an RNase H or by the 5 to 3 exonuclease activity of DNA pol I, and the DNA ligase joins the Okazaki fragments. In eukaryotes, three DNA polymerases (alpha, delta, and epsilon) have been identified. DNA primase forms a permanent complex with DNA polymerase alpha. PCNA and RFC function as a clamp and a clamp loader. FEN 1 and RNase H1 remove the RNA from the Okazaki fragments and DNA ligase I joins the DNA.
